Cofactor and Prosthetic Group Biosynthesis in an organism or community that the file does not name
Subsystem of SRR9275246.asm1 (Gibbons-Lab/2021_microbiome_course_data), a genome-scale metabolic model of an organism or community that the file does not name. It holds 98 reactions and 71 genes.
The model file names no subsystems; reactions are grouped by the subsystem or pathway that their identifiers have in BiGG, VMH, KEGG or MetaCyc, so a group may be only a fragment of its pathway.

reaction | equation | compartment | EC | gene rule | PMID
4-amino-4-deoxychorismate synthase | Chorismate + L-Glutamine -> 4-amino-4-deoxychorismate + L-Glutamate | cytosol | 2.6.1.85 | k141_30_324 or k141_5_88 or (k141_20_120 and k141_30_324) or (k141_20_120 and k141_5_88) | -
4-aminobenzoate synthase | 4-amino-4-deoxychorismate -> 4-Aminobenzoate + H+ + Pyruvate | cytosol | 4.1.3.38 | k141_11_83 or k141_30_324 or k141_30_325 or (k141_20_120 and k141_30_324) | -
Dihydropteroate synthase | 4-Aminobenzoate + 6-hydroxymethyl-dihydropterin pyrophosphate -> Dihydropteroate + Diphosphate | cytosol | 2.5.1.15 | k141_24_84 | -
Dihydrofolate synthase | ATP + Dihydropteroate + L-Glutamate -> ADP + 7,8-Dihydrofolate + H+ + Phosphate | cytosol | 6.3.2.12, 6.3.2.17 | k141_30_191 | -
Dihydrofolate reductase | 7,8-Dihydrofolate + H+ + Nicotinamide adenine dinucleotide phosphate - reduced <-> Nicotinamide adenine dinucleotide phosphate + 5,6,7,8-Tetrahydrofolate | cytosol | 1.5.1.3 | k141_24_118 or k141_24_119 or k141_24_84 | -
1-deoxy-D-xylulose 5-phosphate synthase | Glyceraldehyde 3-phosphate + H+ + Pyruvate -> CO2 + 1-deoxy-D-xylulose 5-phosphate | cytosol | 2.2.1.7 | k141_10_105 | -
1-deoxy-D-xylulose reductoisomerase | 1-deoxy-D-xylulose 5-phosphate + H+ + Nicotinamide adenine dinucleotide phosphate - reduced -> 2-C-methyl-D-erythritol 4-phosphate + Nicotinamide adenine dinucleotide phosphate | cytosol | 1.1.1.267 | k141_30_119 | -
2-C-methyl-D-erythritol 4-phosphate cytidylyltransferase | 2-C-methyl-D-erythritol 4-phosphate + CTP + H+ -> 4-(cytidine 5'-diphospho)-2-C-methyl-D-erythritol + Diphosphate | cytosol | 2.7.7.60 | k141_19_125 | -
4-(cytidine 5'-diphospho)-2-C-methyl-D-erythritol kinase | 4-(cytidine 5'-diphospho)-2-C-methyl-D-erythritol + ATP -> 2-phospho-4-(cytidine 5'-diphospho)-2-C-methyl-D-erythritol + ADP + H+ | cytosol | 2.7.1.148 | k141_27_22 | -
2-C-methyl-D-erythritol 2,4-cyclodiphosphate synthase | 2-phospho-4-(cytidine 5'-diphospho)-2-C-methyl-D-erythritol -> 2-C-methyl-D-erythritol 2,4-cyclodiphosphate + CMP | cytosol | 4.6.1.12 | k141_30_351 | -
2C-methyl-D-erythritol 2,4 cyclodiphosphate dehydratase | 2-C-methyl-D-erythritol 2,4-cyclodiphosphate + Nicotinamide adenine dinucleotide - reduced -> 1-hydroxy-2-methyl-2-(E)-butenyl 4-diphosphate + H2O + Nicotinamide adenine dinucleotide | cytosol | - | k141_30_120 | -
1-hydroxy-2-methyl-2-(E)-butenyl 4-diphosphate reductase (dmpp) | 1-hydroxy-2-methyl-2-(E)-butenyl 4-diphosphate + H+ + Nicotinamide adenine dinucleotide - reduced -> Dimethylallyl diphosphate + H2O + Nicotinamide adenine dinucleotide | cytosol | 1.17.1.2 | k141_30_201 or k141_30_356 | -
Dimethylallyltranstransferase | Dimethylallyl diphosphate + Isopentenyl diphosphate -> Geranyl diphosphate + Diphosphate | cytosol | 2.5.1.1 | k141_10_33 | -
Geranyltranstransferase | Geranyl diphosphate + Isopentenyl diphosphate -> Farnesyl diphosphate + Diphosphate | cytosol | 2.5.1.10 | k141_10_33 or k141_30_123 | -
Octaprenyl pyrophosphate synthase | Farnesyl diphosphate + 5 Isopentenyl diphosphate -> All-trans-Octaprenyl diphosphate + 5 Diphosphate | cytosol | 2.5.1.90 | k141_10_33 | -
1,4-dihydroxy-2-naphthoate octaprenyltransferase | 1,4-Dihydroxy-2-naphthoate + All-trans-Octaprenyl diphosphate -> 2-Demethylmenaquinone 8 + CO2 + H+ + Diphosphate | cytosol | - | k141_24_130 | -
1,4-dihydroxy-2-naphthoate octaprenyltransferase | 1,4-Dihydroxy-2-naphthoate + H+ + All-trans-Octaprenyl diphosphate -> 2-Demethylmenaquinol 8 + CO2 + Diphosphate | cytosol | 2.5.1.74 | k141_24_130 | -
Hydroxybenzoate octaprenyltransferase | 4-Hydroxybenzoate + All-trans-Octaprenyl diphosphate -> 3-Octaprenyl-4-hydroxybenzoate + Diphosphate | cytosol | 2.5.1.39 | - | -
Octaprenyl-hydroxybenzoate decarboxylase | 3-Octaprenyl-4-hydroxybenzoate + H+ -> 2-Octaprenylphenol + CO2 | cytosol | 4.1.1.98 | - | -
2-Octaprenylphenol hydroxylase | 2-Octaprenylphenol + 0.5 O2 -> 2-Octaprenyl-6-hydroxyphenol | cytosol | - | k141_19_216 | -
Undecaprenyl diphosphate synthase | Farnesyl diphosphate + 8 Isopentenyl diphosphate + H+ -> 8 Diphosphate + Undecaprenyl diphosphate | cytosol | 2.5.1.31 | k141_30_123 | -
1-hydroxy-2-methyl-2-(E)-butenyl 4-diphosphate reductase (ipdp) | 1-hydroxy-2-methyl-2-(E)-butenyl 4-diphosphate + H+ + Nicotinamide adenine dinucleotide - reduced -> H2O + Isopentenyl diphosphate + Nicotinamide adenine dinucleotide | cytosol | 1.17.1.2 | k141_30_201 or k141_30_356 | -
Thiazole phosphate synthesis | ATP + L-Cysteine + 1-deoxy-D-xylulose 5-phosphate + L-Tyrosine -> 4-Hydroxy-benzyl alcohol + 4-Methyl-5-(2-phosphoethyl)-thiazole + L-Alanine + AMP + CO2 + H2O + H+ + Diphosphate | cytosol | - | k141_11_71 or k141_30_218 or k141_30_65 or (k141_11_71 and k141_30_65) or (k141_25_64 and k141_30_218) or (k141_25_64 and k141_30_65) or (k141_30_218 and k141_30_65) or (k141_25_64 and k141_30_218 and k141_30_65) | -
Thiamine-phosphate diphosphorylase | 2-Methyl-4-amino-5-hydroxymethylpyrimidine diphosphate + 4-Methyl-5-(2-phosphoethyl)-thiazole + H+ -> Diphosphate + Thiamin monophosphate | cytosol | 2.5.1.3 | k141_30_93 or k141_30_96 | -
Thiamine-phosphate kinase | ATP + Thiamin monophosphate -> ADP + Thiamine diphosphate | cytosol | 2.7.4.16 | - | -
Thiamin pyrophosphatase | H2O + Thiamine diphosphate -> H+ + Phosphate + Thiamin monophosphate | cytosol | 3.6.1.-, 3.6.1.15 | k141_29_50 | -
Glutamyl-tRNA synthetase | ATP + L-Glutamate + TRNA (Glu) -> AMP + L-Glutamyl-tRNA(Glu) + Diphosphate | cytosol | 6.1.1.17, 6.1.1.24 | k141_20_28 | -
Glutamyl-tRNA reductase | L-Glutamyl-tRNA(Glu) + H+ + Nicotinamide adenine dinucleotide phosphate - reduced -> L-Glutamate 1-semialdehyde + Nicotinamide adenine dinucleotide phosphate + TRNA (Glu) | cytosol | 1.2.1.70 | - | -
Glutamate-1-semialdehyde aminotransferase | L-Glutamate 1-semialdehyde <-> 5-Amino-4-oxopentanoate | cytosol | 5.4.3.8 | - | -
Porphobilinogen synthase | 2 5-Amino-4-oxopentanoate -> 2 H2O + H+ + Porphobilinogen | cytosol | 4.2.1.24 | - | -
Pyridoxal 5-phosphate synthase | Glyceraldehyde 3-phosphate + L-Glutamine + D-Ribulose 5-phosphate <-> L-Glutamate + 3 H2O + H+ + Phosphate + Pyridoxal 5'-phosphate | cytosol | 4.3.3.6 | k141_29_26 or (k141_29_25 and k141_29_26) | -
Pyridoxal 5-phosphate phosphatase | H2O + Pyridoxal 5'-phosphate -> Phosphate + Pyridoxal | cytosol | 3.1.3.74 | k141_25_4 | -
4-amino-2-methyl-5-phosphomethylpyrimidine synthetase | 5-amino-1-(5-phospho-D-ribosyl)imidazole + H2O + Nicotinamide adenine dinucleotide -> 4-Amino-2-methyl-5-phosphomethylpyrimidine + 2 Formate + 3 H+ + Nicotinamide adenine dinucleotide - reduced | cytosol | - | k141_30_96 | -
Phosphomethylpyrimidine kinase | 4-Amino-2-methyl-5-phosphomethylpyrimidine + ATP -> 2-Methyl-4-amino-5-hydroxymethylpyrimidine diphosphate + ADP | cytosol | 2.7.4.7 | k141_30_93 or k141_7_10 | -
5-amino-6-(5-phosphoribosylamino)uracil reductase | 5-Amino-6-(5'-phosphoribosylamino)uracil + H+ + Nicotinamide adenine dinucleotide phosphate - reduced -> 5-Amino-6-(5'-phosphoribitylamino)uracil + Nicotinamide adenine dinucleotide phosphate | cytosol | 1.1.1.193 | k141_27_2 | -
Pyrimidine phosphatase | 5-Amino-6-(5'-phosphoribitylamino)uracil + H2O -> 4-(1-D-Ribitylamino)-5-aminouracil + Phosphate | cytosol | 3.1.3.-, 3.1.3.104 | - | -
Riboflavin synthase | 4-(1-D-Ribitylamino)-5-aminouracil + 3,4-dihydroxy-2-butanone 4-phosphate -> 6,7-Dimethyl-8-(1-D-ribityl)lumazine + 2 H2O + Phosphate | cytosol | 2.5.1.78, 2.5.1.9 | - | -
Riboflavin synthase | 2 6,7-Dimethyl-8-(1-D-ribityl)lumazine -> 4-(1-D-Ribitylamino)-5-aminouracil + Riboflavin C17H20N4O6 | cytosol | 2.5.1.9 | - | -
Riboflavin kinase | ATP + Riboflavin C17H20N4O6 -> ADP + FMN C17H19N4O9P + H+ | cytosol | 2.7.1.26 | k141_19_32 | -
FMN adenylyltransferase | ATP + FMN C17H19N4O9P + H+ -> Flavin adenine dinucleotide oxidized + Diphosphate | cytosol | 2.7.7.2 | k141_19_32 | -
L-aspartate oxidase | L-Aspartate + Ubiquinone-8 -> H+ + Iminoaspartate + Ubiquinol-8 | cytosol | - | k141_30_216 | -
Quinolinate synthase | Dihydroxyacetone phosphate + Iminoaspartate -> 2 H2O + Phosphate + Quinolinate | cytosol | 2.5.1.72 | k141_30_215 | -
Nicotinate-nucleotide diphosphorylase (carboxylating) | 2 H+ + 5-Phospho-alpha-D-ribose 1-diphosphate + Quinolinate -> CO2 + Nicotinate D-ribonucleotide + Diphosphate | cytosol | 2.4.2.19 | k141_30_217 | -
L-aspartate oxidase | L-Aspartate + Menaquinone 8 -> H+ + Iminoaspartate + Menaquinol 8 | cytosol | - | k141_30_216 | -
L-aspartate oxidase | L-Aspartate + Fumarate -> H+ + Iminoaspartate + Succinate | cytosol | 1.5.99 | k141_30_216 | -
L-aspartate oxidase | L-Aspartate + O2 -> Hydrogen peroxide + H+ + Iminoaspartate | cytosol | 1.4.3.16 | k141_30_216 | -
3,4-Dihydroxy-2-butanone-4-phosphate synthase | D-Ribulose 5-phosphate -> 3,4-dihydroxy-2-butanone 4-phosphate + Formate | cytosol | 4.1.99.12 | - | -
Erythrose 4-phosphate dehydrogenase | D-Erythrose 4-phosphate + H2O + Nicotinamide adenine dinucleotide <-> 4-Phospho-D-erythronate + 2 H+ + Nicotinamide adenine dinucleotide - reduced | cytosol | 1.2.1.72 | k141_30_203 | -
Erythronate 4-phosphate (4per) dehydrogenase | 4-Phospho-D-erythronate + Nicotinamide adenine dinucleotide <-> H+ + Nicotinamide adenine dinucleotide - reduced + 2-Oxo-3-hydroxy-4-phosphobutanoate | cytosol | 1.1.1.290 | k141_30_161 | -
Ferrochelatase | Fe2+ + Protoporphyrin -> 2 H+ + Protoheme | cytosol | 4.99.1.1 | - | -
R01195 | Reduced ferredoxin + H+ + Nicotinamide adenine dinucleotide phosphate -> Oxidized ferredoxin + Nicotinamide adenine dinucleotide phosphate - reduced | cytosol | - | k141_20_94 | -
GDP diphosphokinase | ATP + GDP -> AMP + H+ + Guanosine 3',5'-bis(diphosphate) | cytosol | 2.7.6.5 | k141_10_20 or k141_10_51 | -
Guanosine-3',5'-bis(diphosphate) 3'-diphosphatase | H2O + Guanosine 3',5'-bis(diphosphate) -> GDP + Diphosphate | cytosol | 3.1.7.2 | k141_10_20 or k141_10_51 | -
Glutathione oxidoreductase | Oxidized glutathione + H+ + Nicotinamide adenine dinucleotide phosphate - reduced <-> 2 Reduced glutathione + Nicotinamide adenine dinucleotide phosphate | cytosol | 1.8.1.7 | k141_19_25 or k141_24_22 | -
Glutathione hydralase (periplasmic) | Reduced glutathione + H2O -> Cys Gly + L-Glutamate | periplasm | 3.4.19.13 | - | -
GTP cyclohydrolase I | GTP + H2O -> 2-Amino-4-hydroxy-6-(erythro-1,2,3-trihydroxypropyl)dihydropteridine triphosphate + Formate + H+ | cytosol | 3.5.4.16 | k141_24_85 | -
Dihydroneopterin triphosphate pyrophosphatase | 2-Amino-4-hydroxy-6-(erythro-1,2,3-trihydroxypropyl)dihydropteridine triphosphate + H2O -> Dihydroneopterin monophosphate + H+ + Diphosphate | cytosol | 3.6.1.67 | k141_10_116 or k141_19_215 or k141_20_102 or k141_27_7 | -
Dihydroneopterin monophosphate dephosphorylase | Dihydroneopterin monophosphate + H2O -> Dihydroneopterin + Phosphate | cytosol | 3.6.1.- | k141_10_116 or k141_19_215 or k141_25_90 or k141_27_7 | -
Dihydroneopterin aldolase reversible | Dihydroneopterin <-> 6-hydroxymethyl dihydropterin + Glycolaldehyde | cytosol | 4.1.2.25 | - | -
6-hydroxymethyl-dihydropterin pyrophosphokinase | 6-hydroxymethyl dihydropterin + ATP -> 6-hydroxymethyl-dihydropterin pyrophosphate + AMP + H+ | cytosol | 2.7.6.3 | k141_24_83 or k141_24_84 | -
GTP diphosphokinase | ATP + GTP -> AMP + Guanosine 3'-diphosphate 5'-triphosphate + H+ | cytosol | 2.7.6.5 | k141_10_20 or k141_10_51 | -
Guanosine 3'-diphosphate 5'-triphosphate 3'-diphosphatase | Guanosine 3'-diphosphate 5'-triphosphate + H2O -> GTP + Diphosphate | cytosol | 3.1.7.2 | k141_10_20 | -
Guanosine-5'-triphosphate,3'-diphosphate diphosphatase | Guanosine 3'-diphosphate 5'-triphosphate + H2O -> H+ + Phosphate + Guanosine 3',5'-bis(diphosphate) | cytosol | 3.6.1.11, 3.6.1.40 | k141_30_329 | -
Hydroxyethylthiazole kinase | 4-Methyl-5-(2-hydroxyethyl)-thiazole + ATP -> 4-Methyl-5-(2-phosphoethyl)-thiazole + ADP + H+ | cytosol | 2.7.1.50 | k141_30_97 | -
Hydroxymethylpyrimidine kinase (ATP) | 4-Amino-5-hydroxymethyl-2-methylpyrimidine + ATP -> 4-Amino-2-methyl-5-phosphomethylpyrimidine + ADP + H+ | cytosol | 2.7.1.49 | k141_30_93 | -
Isochorismate synthase | Chorismate <-> Isochorismate | cytosol | 5.4.4.2 | - | -
Lipoyl-adenylate protein ligase | Lipoyl-AMP -> AMP + Lipoate (protein bound) | cytosol | - | k141_30_16 | -
L threonine kinase | ATP + L-Threonine -> ADP + H+ + L-Threonine O-3-phosphate | cytosol | 2.7.1.177 | k141_20_119 or k141_30_245 | -
NAD diphosphatase | H2O + Nicotinamide adenine dinucleotide -> AMP + 2 H+ + NMN | cytosol | 3.6.1.22, 3.6.1.9 | k141_30_10 or k141_30_300 | -
Nicotinamide-nucleotide adenylyltransferase | ATP + H+ + NMN -> Nicotinamide adenine dinucleotide + Diphosphate | cytosol | 2.7.7.1, 2.7.7.18 | k141_5_25 | -
NAD kinase | ATP + Nicotinamide adenine dinucleotide -> ADP + H+ + Nicotinamide adenine dinucleotide phosphate | cytosol | 2.7.1.23 | k141_5_15 | -
NAD nucleosidase | H2O + Nicotinamide adenine dinucleotide -> ADPribose + H+ + Nicotinamide | cytosol | 3.2.2.5, 3.2.2.6, 3.5.1.- | - | -
Nicotinamidase | H2O + Nicotinamide -> Nicotinate + Ammonium | cytosol | 3.5.1.19 | k141_8_14 | -
Nicotinic acid mononucleotide pyrophosphorylase | ATP + H2O + Nicotinate + 5-Phospho-alpha-D-ribose 1-diphosphate -> ADP + Nicotinate D-ribonucleotide + Phosphate + Diphosphate | cytosol | 6.3.4.21 | k141_29_52 | -
NAD synthase (nh3) | ATP + Deamino-NAD+ + Ammonium -> AMP + H+ + Nicotinamide adenine dinucleotide + Diphosphate | cytosol | 6.3.1.5, 6.3.5.1 | k141_10_12 | -
Naphthoate synthase | O-Succinylbenzoyl-CoA -> Coenzyme A + 1,4-Dihydroxy-2-naphthoate | cytosol | 4.1.3.36 | - | -
PDBL_3 | Dihydroxyacetone phosphate + L-Glutamine + D-Ribulose 5-phosphate -> L-Glutamate + 3 H2O + H+ + Phosphate + Pyridoxal 5'-phosphate | cytosol | - | k141_29_25 and k141_29_26 | -
PDBL_4 | Dihydroxyacetone phosphate + L-Glutamine + Alpha-D-Ribose 5-phosphate -> L-Glutamate + 3 H2O + H+ + Phosphate + Pyridoxal 5'-phosphate | cytosol | - | k141_29_25 and k141_29_26 | -
Phosphopantothenoylcysteine decarboxylase | N-((R)-4-Phosphopantothenoyl)-L-cysteine + H+ -> CO2 + Pantetheine 4'-phosphate | cytosol | 4.1.1.36 | - | -
Pantetheine-phosphate adenylyltransferase | ATP + H+ + Pantetheine 4'-phosphate -> Dephospho-CoA + Diphosphate | cytosol | 2.7.7.3 | k141_29_60 or k141_30_357 | -
Dephospho-CoA kinase | ATP + Dephospho-CoA -> ADP + Coenzyme A + H+ | cytosol | 2.7.1.24 | k141_30_357 | -
Ribosylnicotinamide kinase | ATP + N Ribosylnicotinamide -> ADP + H+ + NMN | cytosol | 2.7.1.22 | - | -
Tyrosine lyase | S-Adenosyl-L-methionine + Nicotinamide adenine dinucleotide phosphate - reduced + L-Tyrosine -> P-Cresol + 5'-Deoxyadenosine + Dehydroglycine + H+ + L-Methionine + Nicotinamide adenine dinucleotide phosphate | cytosol | 4.1.99.19 | k141_25_64 | -
5'-deoxyadenosine nuclosidase | 5'-Deoxyadenosine + H2O -> 5'-deoxyribose + Adenine | cytosol | - | - | -
Uroporphyrinogen-III synthase | Hydroxymethylbilane -> H2O + Uroporphyrinogen III | cytosol | 4.2.1.75 | - | -
Uroporphyrinogen decarboxylase (uroporphyrinogen III) | 4 H+ + Uroporphyrinogen III -> 4 CO2 + Coproporphyrinogen III | cytosol | 4.1.1.37 | - | -
Coproporphyrinogen oxidase (O2 required) | Coproporphyrinogen III + 2 H+ + O2 -> 2 CO2 + 2 H2O + Protoporphyrinogen IX | cytosol | 1.3.3.3 | k141_11_48 | -
Oxygen Independent coproporphyrinogen-III oxidase | 2 S-Adenosyl-L-methionine + Coproporphyrinogen III -> 2 CO2 + 2 5'-Deoxyadenosine + 2 L-Methionine + Protoporphyrinogen IX | cytosol | 1.3.98.3, 1.3.99.22 | k141_11_48 | -
3-methyl-2-oxobutanoate hydroxymethyltransferase | 3-Methyl-2-oxobutanoate + H2O + 5,10-Methylenetetrahydrofolate -> 2-Dehydropantoate + 5,6,7,8-Tetrahydrofolate | cytosol | 2.1.2.11 | - | -
2-dehydropantoate 2-reductase | 2-Dehydropantoate + H+ + Nicotinamide adenine dinucleotide phosphate - reduced -> Nicotinamide adenine dinucleotide phosphate + (R)-Pantoate | cytosol | 1.1.1.169 | k141_20_74 | -
Pantothenate synthase | Beta-Alanine + ATP + (R)-Pantoate -> AMP + H+ + (R)-Pantothenate + Diphosphate | cytosol | 6.3.2.1 | k141_6_26 | -
Pantothenate kinase | ATP + (R)-Pantothenate -> D-4'-Phosphopantothenate + ADP + H+ | cytosol | 2.7.1.33 | k141_24_7 | -
4-Hydroxy-L-threonine kinase | 4-Hydroxy-L-threonine + ATP -> ADP + H+ + O-Phospho-4-hydroxy-L-threonine | cytosol | 2.7.1 | - | -
4-Hydroxy-L-threonine synthase | H2O + O-Phospho-4-hydroxy-L-threonine -> 4-Hydroxy-L-threonine + Phosphate | cytosol | 4.2.3.1 | k141_5_22 | -
Hypothetical enyme | H2O + Pyridoxamine 5'-phosphate -> Phosphate + Pyridoxamine | cytosol | 3.1.3.74 | - | -
Pyridoxamine kinase | ATP + Pyridoxamine -> ADP + H+ + Pyridoxamine 5'-phosphate | cytosol | 2.7.1.35 | k141_7_10 | -
Pyridoxine 5-phosphate phosphatase | H2O + Pyridoxine 5'-phosphate -> Phosphate + Pyridoxine | cytosol | 3.1.3.74 | k141_25_4 | -
Pyridoxine kinase | ATP + Pyridoxine -> ADP + H+ + Pyridoxine 5'-phosphate | cytosol | 2.7.1.35 | k141_7_10 | -